Streptomycin biosynthesis in Shewanella baltica
Subsystem of Shewanella_baltica_S5_bc05__testmultiplegenomes_RAST_fbamodel_SEED_model (TheMEMOLab/SalmonMicrobialGenomeAtlas_SMGA), a genome-scale metabolic model of Shewanella baltica. It holds 5 reactions and 10 genes.
The model file names no subsystems; reactions are grouped by the subsystem or pathway that their identifiers have in BiGG, VMH, KEGG or MetaCyc, so a group may be only a fragment of its pathway.

reaction | equation | compartment | EC | gene rule | PMID
rxn01675_c0: dTTP:alpha-D-glucose-1-phosphate thymidylyltransferase | Glucose-1-phosphate + TTP => PPi + dTDPglucose | cytosol_0 | 2.7.7.24 | Shewanella_baltica_S5_bc05__testmultiplegenomes.RAST.CDS.3021 or Shewanella_baltica_S5_bc05__testmultiplegenomes.RAST.CDS.3047 | -
rxn01997_c0: dTDPglucose 4,6-hydro-lyase | dTDPglucose => H2O + dTDP-4-oxo-6-deoxy-D-glucose | cytosol_0 | 4.2.1.46 | Shewanella_baltica_S5_bc05__testmultiplegenomes.RAST.CDS.3048 or Shewanella_baltica_S5_bc05__testmultiplegenomes.RAST.CDS.4658 | -
rxn02000_c0: dTDP-4-dehydro-6-deoxy-D-glucose 3,5-epimerase | dTDP-4-oxo-6-deoxy-D-glucose <=> dTDP-4-oxo-L-rhamnose | cytosol_0 | 5.1.3.13 | Shewanella_baltica_S5_bc05__testmultiplegenomes.RAST.CDS.3020 or Shewanella_baltica_S5_bc05__testmultiplegenomes.RAST.CDS.3045 | -
rxn02003_c0: dTDP-6-deoxy-L-mannose:NADP+ 4-oxidoreductase | NADP + dTDP-rhamnose <=> NADPH + H+ + dTDP-4-oxo-L-rhamnose | cytosol_0 | 1.1.1.133 | Shewanella_baltica_S5_bc05__testmultiplegenomes.RAST.CDS.1494 or Shewanella_baltica_S5_bc05__testmultiplegenomes.RAST.CDS.3046 or Shewanella_baltica_S5_bc05__testmultiplegenomes.RAST.CDS.4173 | -
rxn00883_c0: 1D myo Inositol 3 phosphate phosphohydrolase | H2O + Inositol 3-phosphate => Phosphate + L-Inositol | cytosol_0 | 3.1.3.25 | Shewanella_baltica_S5_bc05__testmultiplegenomes.RAST.CDS.2479 | -

Genes: Shewanella_baltica_S5_bc05__testmultiplegenomes.RAST.CDS.3020, Shewanella_baltica_S5_bc05__testmultiplegenomes.RAST.CDS.3045, Shewanella_baltica_S5_bc05__testmultiplegenomes.RAST.CDS.3048, Shewanella_baltica_S5_bc05__testmultiplegenomes.RAST.CDS.4658, Shewanella_baltica_S5_bc05__testmultiplegenomes.RAST.CDS.3021, Shewanella_baltica_S5_bc05__testmultiplegenomes.RAST.CDS.3047, Shewanella_baltica_S5_bc05__testmultiplegenomes.RAST.CDS.2479, Shewanella_baltica_S5_bc05__testmultiplegenomes.RAST.CDS.1494, Shewanella_baltica_S5_bc05__testmultiplegenomes.RAST.CDS.3046, Shewanella_baltica_S5_bc05__testmultiplegenomes.RAST.CDS.4173